Reactions with no subsystem in Saccharomyces cerevisiae S288C (part 130 of 154)
Subsystem of pcYeast (hongzhonglu/Unified_Yeast_GEMs_Database), a genome-scale metabolic model of Saccharomyces cerevisiae S288C. It holds 16594 reactions and 677 genes.

14594. biosynthesis of YGR033C Peptide (YGR033C_translation)
   1150 H2O + 670 ATP + 480 GTP + 2 Ala-tRNA(GCA) + 2 Ala-tRNA(GCG) + 4 Ala-tRNA(GCU) + 10 Arg-tRNA(AGA) + 2 Arg-tRNA(CGU) + 5 Asn-tRNA(AAC) + 6 Asn-tRNA(AAU) + 4 Asp-tRNA(GAC) + 7 Asp-tRNA(GAU) + 2 Gln-tRNA(CAA) + 3 Gln-tRNA(CAG) + 5 Glu-tRNA(GAA) + 4 Glu-tRNA(GAG) + 6 Gly-tRNA(GGC) + 4 Gly-tRNA(GGU) + 3 His-tRNA(CAC) + 4 His-tRNA(CAU) + 8 Ile-tRNA(AUA) + 2 Ile-tRNA(AUC) + 5 Ile-tRNA(AUU) + 2 Leu-tRNA(CUA) + Leu-tRNA(CUC) + 2 Leu-tRNA(CUG) + 5 Leu-tRNA(CUU) + 7 Leu-tRNA(UUA) + 7 Leu-tRNA(UUG) + 16 Lys-tRNA(AAA) + 9 Lys-tRNA(AAG) + Met1-tRNA(AUG1) + 3 Met2-tRNA(AUG) + 4 Phe-tRNA(UUC) + 5 Phe-tRNA(UUU) + 3 Pro-tRNA(CCA) + 2 Pro-tRNA(CCC) + 7 Pro-tRNA(CCU) + Ser-tRNA(AGC) + 6 Ser-tRNA(UCA) + 3 Ser-tRNA(UCC) + 3 Ser-tRNA(UCG) + 7 Ser-tRNA(UCU) + 5 Thr-tRNA(ACA) + 3 Thr-tRNA(ACC) + 3 Thr-tRNA(ACU) + 3 Trp-tRNA(UGG) + 4 Tyr-tRNA(UAC) + 5 Tyr-tRNA(UAU) + 4 Val-tRNA(GUA) + 2 Val-tRNA(GUG) + 8 Val-tRNA(GUU) + 4 Arg-tRNA(AGG) + Cys-tRNA(UGC) + 6 Gly-tRNA(GGA) + Pro-tRNA(CCG) + 3 Ser-tRNA(AGU) + 4 Thr-tRNA(ACG) + Arg-tRNA(CGA) => 1150 H+ + 1150 phosphate + 670 ADP + 480 GDP + 16 tRNA(AAA) + 5 tRNA(AAC) + 9 tRNA(AAG) + 6 tRNA(AAU) + 5 tRNA(ACA) + 3 tRNA(ACC) + 3 tRNA(ACU) + 10 tRNA(AGA) + tRNA(AGC) + 8 tRNA(AUA) + 2 tRNA(AUC) + 3 tRNA(AUG) + tRNA(AUG1) + 5 tRNA(AUU) + 2 tRNA(CAA) + 3 tRNA(CAC) + 3 tRNA(CAG) + 4 tRNA(CAU) + 3 tRNA(CCA) + 2 tRNA(CCC) + 7 tRNA(CCU) + 2 tRNA(CGU) + 2 tRNA(CUA) + tRNA(CUC) + 2 tRNA(CUG) + 5 tRNA(CUU) + 5 tRNA(GAA) + 4 tRNA(GAC) + 4 tRNA(GAG) + 7 tRNA(GAU) + 2 tRNA(GCA) + 2 tRNA(GCG) + 4 tRNA(GCU) + 6 tRNA(GGC) + 4 tRNA(GGU) + 4 tRNA(GUA) + 2 tRNA(GUG) + 8 tRNA(GUU) + 4 tRNA(UAC) + 5 tRNA(UAU) + 6 tRNA(UCA) + 3 tRNA(UCC) + 3 tRNA(UCG) + 7 tRNA(UCU) + 3 tRNA(UGG) + 7 tRNA(UUA) + 4 tRNA(UUC) + 7 tRNA(UUG) + 5 tRNA(UUU) + 4 tRNA(ACG) + 4 tRNA(AGG) + 3 tRNA(AGU) + tRNA(CCG) + 6 tRNA(GGA) + tRNA(UGC) + tRNA(CGA) + YGR033C_peptide  (cytoplasm)
   Genes: Ribosome

14595. YGR033C folding (YGR033C_folding_cytoplasm)
   YGR033C_peptide => YGR033C_folding  (cytoplasm)

14596. YGR033C Misfolding (YGR033C_misfolding_cytoplasm)
   YGR033C_folding => YGR033C_misfolding  (cytoplasm)

14597. YGR033C refolding (YGR033C_refolding_cytoplasm)
   YGR033C_misfolding => YGR033C_folding  (cytoplasm)

14598. YGR033C Misfolding (YGR033C_misfolding_cytoplasm)
   YGR033C_folding => YGR033C_misfolding  (cytoplasm)

14599. YGR033C Misfolding degradation (YGR033C_degradation_misfolding_cytoplasm)
   YGR033C_misfolding => YGR033C_subunit  (cytoplasm)

14600. YGR033C refolding (YGR033C_refolding_cytoplasm)
   YGR033C_misfolding => YGR033C_folding  (cytoplasm)

14601. YGR033C Misfolding degradation (YGR033C_degradation_misfolding_cytoplasm)
   YGR033C_misfolding => YGR033C_subunit  (cytoplasm)

14602. YGR033C folding (YGR033C_folding_cytoplasm)
   YGR033C_peptide => YGR033C_folding  (cytoplasm)

14603. biosynthesis of YJL143W Peptide (YJL143W_translation)
   672 H2O + 354 ATP + 318 GTP + 2 Ala-tRNA(GCA) + 6 Ala-tRNA(GCC) + Ala-tRNA(GCG) + 12 Ala-tRNA(GCU) + 6 Arg-tRNA(AGA) + 2 Arg-tRNA(CGU) + Asn-tRNA(AAC) + 4 Asn-tRNA(AAU) + Asp-tRNA(GAC) + 4 Asp-tRNA(GAU) + 4 Gln-tRNA(CAA) + 2 Glu-tRNA(GAA) + 2 Glu-tRNA(GAG) + Gly-tRNA(GGC) + 2 Gly-tRNA(GGG) + 18 Gly-tRNA(GGU) + 3 His-tRNA(CAU) + 2 Ile-tRNA(AUA) + 2 Ile-tRNA(AUC) + 5 Ile-tRNA(AUU) + 2 Leu-tRNA(CUA) + 2 Leu-tRNA(CUG) + 3 Leu-tRNA(UUA) + 3 Leu-tRNA(UUG) + 3 Lys-tRNA(AAA) + 2 Lys-tRNA(AAG) + Met1-tRNA(AUG1) + 4 Met2-tRNA(AUG) + 2 Phe-tRNA(UUC) + 7 Phe-tRNA(UUU) + 3 Pro-tRNA(CCA) + 2 Pro-tRNA(CCC) + 6 Pro-tRNA(CCU) + Ser-tRNA(AGC) + 2 Ser-tRNA(UCA) + Ser-tRNA(UCC) + 4 Ser-tRNA(UCG) + Ser-tRNA(UCU) + Thr-tRNA(ACA) + 2 Thr-tRNA(ACU) + 5 Trp-tRNA(UGG) + Tyr-tRNA(UAU) + 2 Val-tRNA(GUA) + Val-tRNA(GUC) + 4 Val-tRNA(GUG) + 3 Val-tRNA(GUU) + 2 Arg-tRNA(AGG) + Cys-tRNA(UGC) + 3 Cys-tRNA(UGU) + 2 Gly-tRNA(GGA) + Ser-tRNA(AGU) + Thr-tRNA(ACG) => 672 H+ + 672 phosphate + 354 ADP + 318 GDP + 3 tRNA(AAA) + tRNA(AAC) + 2 tRNA(AAG) + 4 tRNA(AAU) + tRNA(ACA) + 2 tRNA(ACU) + 6 tRNA(AGA) + tRNA(AGC) + 2 tRNA(AUA) + 2 tRNA(AUC) + 4 tRNA(AUG) + tRNA(AUG1) + 5 tRNA(AUU) + 4 tRNA(CAA) + 3 tRNA(CAU) + 3 tRNA(CCA) + 2 tRNA(CCC) + 6 tRNA(CCU) + 2 tRNA(CGU) + 2 tRNA(CUA) + 2 tRNA(CUG) + 2 tRNA(GAA) + tRNA(GAC) + 2 tRNA(GAG) + 4 tRNA(GAU) + 2 tRNA(GCA) + 6 tRNA(GCC) + tRNA(GCG) + 12 tRNA(GCU) + tRNA(GGC) + 2 tRNA(GGG) + 18 tRNA(GGU) + 2 tRNA(GUA) + tRNA(GUC) + 4 tRNA(GUG) + 3 tRNA(GUU) + tRNA(UAU) + 2 tRNA(UCA) + tRNA(UCC) + 4 tRNA(UCG) + tRNA(UCU) + 5 tRNA(UGG) + 3 tRNA(UUA) + 2 tRNA(UUC) + 3 tRNA(UUG) + 7 tRNA(UUU) + tRNA(ACG) + 2 tRNA(AGG) + tRNA(AGU) + 2 tRNA(GGA) + tRNA(UGC) + 3 tRNA(UGU) + YJL143W_peptide  (cytoplasm)
   Genes: Ribosome

14604. YJL143W folding (YJL143W_folding_cytoplasm)
   YJL143W_peptide => YJL143W_folding  (cytoplasm)

14605. YJL143W Misfolding (YJL143W_misfolding_cytoplasm)
   YJL143W_folding => YJL143W_misfolding  (cytoplasm)

14606. YJL143W refolding (YJL143W_refolding_cytoplasm)
   YJL143W_misfolding => YJL143W_folding  (cytoplasm)

14607. YJL143W Misfolding (YJL143W_misfolding_cytoplasm)
   YJL143W_folding => YJL143W_misfolding  (cytoplasm)

14608. YJL143W Misfolding degradation (YJL143W_degradation_misfolding_cytoplasm)
   YJL143W_misfolding => YJL143W_subunit  (cytoplasm)

14609. YJL143W refolding (YJL143W_refolding_cytoplasm)
   YJL143W_misfolding => YJL143W_folding  (cytoplasm)

14610. YJL143W Misfolding degradation (YJL143W_degradation_misfolding_cytoplasm)
   YJL143W_misfolding => YJL143W_subunit  (cytoplasm)

14611. YJL143W folding (YJL143W_folding_cytoplasm)
   YJL143W_peptide => YJL143W_folding  (cytoplasm)

14612. biosynthesis of YLR008C Peptide (YLR008C_translation)
   834 H2O + 496 ATP + 338 GTP + 2 Ala-tRNA(GCA) + 4 Ala-tRNA(GCC) + Ala-tRNA(GCG) + 5 Ala-tRNA(GCU) + 4 Asn-tRNA(AAC) + 9 Asn-tRNA(AAU) + 4 Asp-tRNA(GAC) + 2 Asp-tRNA(GAU) + 5 Gln-tRNA(CAA) + 3 Gln-tRNA(CAG) + 4 Glu-tRNA(GAA) + 3 Glu-tRNA(GAG) + 2 Gly-tRNA(GGC) + Gly-tRNA(GGG) + 12 Gly-tRNA(GGU) + 3 His-tRNA(CAU) + 3 Ile-tRNA(AUA) + Ile-tRNA(AUC) + 5 Ile-tRNA(AUU) + 2 Leu-tRNA(CUA) + 2 Leu-tRNA(CUU) + 3 Leu-tRNA(UUA) + 8 Leu-tRNA(UUG) + 12 Lys-tRNA(AAA) + 5 Lys-tRNA(AAG) + Met1-tRNA(AUG1) + 4 Met2-tRNA(AUG) + Phe-tRNA(UUC) + 7 Phe-tRNA(UUU) + 2 Pro-tRNA(CCA) + Pro-tRNA(CCC) + 3 Pro-tRNA(CCU) + Ser-tRNA(AGC) + Ser-tRNA(UCA) + Ser-tRNA(UCC) + 2 Ser-tRNA(UCG) + 5 Ser-tRNA(UCU) + 4 Thr-tRNA(ACA) + Thr-tRNA(ACC) + 8 Thr-tRNA(ACU) + Tyr-tRNA(UAC) + 3 Tyr-tRNA(UAU) + Val-tRNA(GUC) + Val-tRNA(GUG) + 4 Val-tRNA(GUU) + 2 Arg-tRNA(AGG) + 6 Gly-tRNA(GGA) + Pro-tRNA(CCG) + 2 Ser-tRNA(AGU) => 834 H+ + 834 phosphate + 496 ADP + 338 GDP + 12 tRNA(AAA) + 4 tRNA(AAC) + 5 tRNA(AAG) + 9 tRNA(AAU) + 4 tRNA(ACA) + tRNA(ACC) + 8 tRNA(ACU) + tRNA(AGC) + 3 tRNA(AUA) + tRNA(AUC) + 4 tRNA(AUG) + tRNA(AUG1) + 5 tRNA(AUU) + 5 tRNA(CAA) + 3 tRNA(CAG) + 3 tRNA(CAU) + 2 tRNA(CCA) + tRNA(CCC) + 3 tRNA(CCU) + 2 tRNA(CUA) + 2 tRNA(CUU) + 4 tRNA(GAA) + 4 tRNA(GAC) + 3 tRNA(GAG) + 2 tRNA(GAU) + 2 tRNA(GCA) + 4 tRNA(GCC) + tRNA(GCG) + 5 tRNA(GCU) + 2 tRNA(GGC) + tRNA(GGG) + 12 tRNA(GGU) + tRNA(GUC) + tRNA(GUG) + 4 tRNA(GUU) + tRNA(UAC) + 3 tRNA(UAU) + tRNA(UCA) + tRNA(UCC) + 2 tRNA(UCG) + 5 tRNA(UCU) + 3 tRNA(UUA) + tRNA(UUC) + 8 tRNA(UUG) + 7 tRNA(UUU) + 2 tRNA(AGG) + 2 tRNA(AGU) + tRNA(CCG) + 6 tRNA(GGA) + YLR008C_peptide  (cytoplasm)
   Genes: Ribosome

14613. YLR008C folding (YLR008C_folding_cytoplasm)
   YLR008C_peptide => YLR008C_folding  (cytoplasm)

14614. YLR008C Misfolding (YLR008C_misfolding_cytoplasm)
   YLR008C_folding => YLR008C_misfolding  (cytoplasm)

14615. YLR008C refolding (YLR008C_refolding_cytoplasm)
   YLR008C_misfolding => YLR008C_folding  (cytoplasm)

14616. YLR008C Misfolding (YLR008C_misfolding_cytoplasm)
   YLR008C_folding => YLR008C_misfolding  (cytoplasm)

14617. YLR008C Misfolding degradation (YLR008C_degradation_misfolding_cytoplasm)
   YLR008C_misfolding => YLR008C_subunit  (cytoplasm)

14618. YLR008C refolding (YLR008C_refolding_cytoplasm)
   YLR008C_misfolding => YLR008C_folding  (cytoplasm)

14619. YLR008C Misfolding degradation (YLR008C_degradation_misfolding_cytoplasm)
   YLR008C_misfolding => YLR008C_subunit  (cytoplasm)

14620. YLR008C folding (YLR008C_folding_cytoplasm)
   YLR008C_peptide => YLR008C_folding  (cytoplasm)

14621. biosynthesis of YJL104W Peptide (YJL104W_translation)
   626 H2O + 326 ATP + 300 GTP + 7 Ala-tRNA(GCA) + Ala-tRNA(GCC) + 5 Ala-tRNA(GCG) + 6 Ala-tRNA(GCU) + 3 Arg-tRNA(AGA) + 4 Asn-tRNA(AAC) + 8 Asn-tRNA(AAU) + 2 Asp-tRNA(GAC) + 4 Asp-tRNA(GAU) + 4 Gln-tRNA(CAA) + 4 Gln-tRNA(CAG) + 7 Glu-tRNA(GAA) + 3 Glu-tRNA(GAG) + 2 Gly-tRNA(GGC) + Gly-tRNA(GGG) + 5 Gly-tRNA(GGU) + His-tRNA(CAC) + 2 Ile-tRNA(AUA) + Ile-tRNA(AUC) + 4 Ile-tRNA(AUU) + Leu-tRNA(CUA) + Leu-tRNA(CUG) + 4 Leu-tRNA(UUA) + Leu-tRNA(UUG) + 11 Lys-tRNA(AAA) + 3 Lys-tRNA(AAG) + Met1-tRNA(AUG1) + Met2-tRNA(AUG) + 3 Phe-tRNA(UUC) + 3 Phe-tRNA(UUU) + 2 Pro-tRNA(CCU) + 4 Ser-tRNA(AGC) + 5 Ser-tRNA(UCA) + Ser-tRNA(UCC) + 2 Ser-tRNA(UCU) + 5 Thr-tRNA(ACA) + Thr-tRNA(ACU) + Trp-tRNA(UGG) + Tyr-tRNA(UAC) + 4 Tyr-tRNA(UAU) + Val-tRNA(GUG) + 4 Val-tRNA(GUU) + 4 Arg-tRNA(AGG) + Cys-tRNA(UGU) + 5 Gly-tRNA(GGA) + Pro-tRNA(CCG) + 2 Ser-tRNA(AGU) + Thr-tRNA(ACG) + Arg-tRNA(CGA) => 626 H+ + 626 phosphate + 326 ADP + 300 GDP + 11 tRNA(AAA) + 4 tRNA(AAC) + 3 tRNA(AAG) + 8 tRNA(AAU) + 5 tRNA(ACA) + tRNA(ACU) + 3 tRNA(AGA) + 4 tRNA(AGC) + 2 tRNA(AUA) + tRNA(AUC) + tRNA(AUG) + tRNA(AUG1) + 4 tRNA(AUU) + 4 tRNA(CAA) + tRNA(CAC) + 4 tRNA(CAG) + 2 tRNA(CCU) + tRNA(CUA) + tRNA(CUG) + 7 tRNA(GAA) + 2 tRNA(GAC) + 3 tRNA(GAG) + 4 tRNA(GAU) + 7 tRNA(GCA) + tRNA(GCC) + 5 tRNA(GCG) + 6 tRNA(GCU) + 2 tRNA(GGC) + tRNA(GGG) + 5 tRNA(GGU) + tRNA(GUG) + 4 tRNA(GUU) + tRNA(UAC) + 4 tRNA(UAU) + 5 tRNA(UCA) + tRNA(UCC) + 2 tRNA(UCU) + tRNA(UGG) + 4 tRNA(UUA) + 3 tRNA(UUC) + tRNA(UUG) + 3 tRNA(UUU) + tRNA(ACG) + 4 tRNA(AGG) + 2 tRNA(AGU) + tRNA(CCG) + 5 tRNA(GGA) + tRNA(UGU) + tRNA(CGA) + YJL104W_peptide  (cytoplasm)
   Genes: Ribosome

14622. YJL104W folding (YJL104W_folding_cytoplasm)
   YJL104W_peptide => YJL104W_folding  (cytoplasm)

14623. YJL104W Misfolding (YJL104W_misfolding_cytoplasm)
   YJL104W_folding => YJL104W_misfolding  (cytoplasm)

14624. YJL104W refolding (YJL104W_refolding_cytoplasm)
   YJL104W_misfolding => YJL104W_folding  (cytoplasm)

14625. YJL104W Misfolding (YJL104W_misfolding_cytoplasm)
   YJL104W_folding => YJL104W_misfolding  (cytoplasm)

14626. YJL104W Misfolding degradation (YJL104W_degradation_misfolding_cytoplasm)
   YJL104W_misfolding => YJL104W_subunit  (cytoplasm)

14627. YJL104W refolding (YJL104W_refolding_cytoplasm)
   YJL104W_misfolding => YJL104W_folding  (cytoplasm)

14628. YJL104W Misfolding degradation (YJL104W_degradation_misfolding_cytoplasm)
   YJL104W_misfolding => YJL104W_subunit  (cytoplasm)

14629. YJL104W folding (YJL104W_folding_cytoplasm)
   YJL104W_peptide => YJL104W_folding  (cytoplasm)

14630. biosynthesis of YJR045C Peptide (YJR045C_translation)
   2824 H2O + 1514 ATP + 1310 GTP + Ala-tRNA(GCA) + 25 Ala-tRNA(GCC) + Ala-tRNA(GCG) + 34 Ala-tRNA(GCU) + 17 Arg-tRNA(AGA) + 10 Arg-tRNA(CGU) + 35 Asn-tRNA(AAC) + 4 Asn-tRNA(AAU) + 20 Asp-tRNA(GAC) + 17 Asp-tRNA(GAU) + 25 Gln-tRNA(CAA) + 2 Gln-tRNA(CAG) + 41 Glu-tRNA(GAA) + 11 Glu-tRNA(GAG) + 3 Gly-tRNA(GGC) + 2 Gly-tRNA(GGG) + 42 Gly-tRNA(GGU) + His-tRNA(CAC) + 2 His-tRNA(CAU) + 2 Ile-tRNA(AUA) + 20 Ile-tRNA(AUC) + 20 Ile-tRNA(AUU) + 5 Leu-tRNA(CUA) + Leu-tRNA(CUG) + Leu-tRNA(CUU) + 11 Leu-tRNA(UUA) + 31 Leu-tRNA(UUG) + 17 Lys-tRNA(AAA) + 34 Lys-tRNA(AAG) + Met1-tRNA(AUG1) + 8 Met2-tRNA(AUG) + 16 Phe-tRNA(UUC) + 7 Phe-tRNA(UUU) + 20 Pro-tRNA(CCA) + 3 Pro-tRNA(CCU) + 2 Ser-tRNA(AGC) + 5 Ser-tRNA(UCA) + 15 Ser-tRNA(UCC) + Ser-tRNA(UCG) + 24 Ser-tRNA(UCU) + 6 Thr-tRNA(ACA) + 12 Thr-tRNA(ACC) + 29 Thr-tRNA(ACU) + Trp-tRNA(UGG) + 5 Tyr-tRNA(UAC) + 2 Tyr-tRNA(UAU) + 4 Val-tRNA(GUA) + 17 Val-tRNA(GUC) + 3 Val-tRNA(GUG) + 34 Val-tRNA(GUU) + 3 Arg-tRNA(AGG) + Gly-tRNA(GGA) => 2824 H+ + 2824 phosphate + 1514 ADP + 1310 GDP + 17 tRNA(AAA) + 35 tRNA(AAC) + 34 tRNA(AAG) + 4 tRNA(AAU) + 6 tRNA(ACA) + 12 tRNA(ACC) + 29 tRNA(ACU) + 17 tRNA(AGA) + 2 tRNA(AGC) + 2 tRNA(AUA) + 20 tRNA(AUC) + 8 tRNA(AUG) + tRNA(AUG1) + 20 tRNA(AUU) + 25 tRNA(CAA) + tRNA(CAC) + 2 tRNA(CAG) + 2 tRNA(CAU) + 20 tRNA(CCA) + 3 tRNA(CCU) + 10 tRNA(CGU) + 5 tRNA(CUA) + tRNA(CUG) + tRNA(CUU) + 41 tRNA(GAA) + 20 tRNA(GAC) + 11 tRNA(GAG) + 17 tRNA(GAU) + tRNA(GCA) + 25 tRNA(GCC) + tRNA(GCG) + 34 tRNA(GCU) + 3 tRNA(GGC) + 2 tRNA(GGG) + 42 tRNA(GGU) + 4 tRNA(GUA) + 17 tRNA(GUC) + 3 tRNA(GUG) + 34 tRNA(GUU) + 5 tRNA(UAC) + 2 tRNA(UAU) + 5 tRNA(UCA) + 15 tRNA(UCC) + tRNA(UCG) + 24 tRNA(UCU) + tRNA(UGG) + 11 tRNA(UUA) + 16 tRNA(UUC) + 31 tRNA(UUG) + 7 tRNA(UUU) + 3 tRNA(AGG) + tRNA(GGA) + YJR045C_peptide  (cytoplasm)
   Genes: Ribosome

14631. YJR045C folding (YJR045C_folding_cytoplasm)
   YJR045C_peptide => YJR045C_folding  (cytoplasm)

14632. YJR045C Misfolding (YJR045C_misfolding_cytoplasm)
   YJR045C_folding => YJR045C_misfolding  (cytoplasm)

14633. YJR045C refolding (YJR045C_refolding_cytoplasm)
   YJR045C_misfolding => YJR045C_folding  (cytoplasm)

14634. YJR045C Misfolding (YJR045C_misfolding_cytoplasm)
   YJR045C_folding => YJR045C_misfolding  (cytoplasm)

14635. YJR045C Misfolding degradation (YJR045C_degradation_misfolding_cytoplasm)
   YJR045C_misfolding => YJR045C_subunit  (cytoplasm)

14636. YJR045C refolding (YJR045C_refolding_cytoplasm)
   YJR045C_misfolding => YJR045C_folding  (cytoplasm)

14637. YJR045C Misfolding degradation (YJR045C_degradation_misfolding_cytoplasm)
   YJR045C_misfolding => YJR045C_subunit  (cytoplasm)

14638. YJR045C folding (YJR045C_folding_cytoplasm)
   YJR045C_peptide => YJR045C_folding  (cytoplasm)

14639. biosynthesis of YOR232W Peptide (YOR232W_translation)
   1062 H2O + 604 ATP + 458 GTP + 6 Ala-tRNA(GCA) + 3 Ala-tRNA(GCC) + Ala-tRNA(GCG) + 6 Ala-tRNA(GCU) + 13 Arg-tRNA(AGA) + 4 Asn-tRNA(AAC) + 6 Asn-tRNA(AAU) + 5 Asp-tRNA(GAC) + 10 Asp-tRNA(GAU) + 7 Gln-tRNA(CAA) + 3 Gln-tRNA(CAG) + 18 Glu-tRNA(GAA) + 5 Glu-tRNA(GAG) + 2 Gly-tRNA(GGC) + Gly-tRNA(GGG) + 4 Gly-tRNA(GGU) + 2 His-tRNA(CAC) + 2 His-tRNA(CAU) + 3 Ile-tRNA(AUC) + 4 Ile-tRNA(AUU) + Leu-tRNA(CUA) + Leu-tRNA(CUC) + 10 Leu-tRNA(UUA) + 7 Leu-tRNA(UUG) + 9 Lys-tRNA(AAA) + 15 Lys-tRNA(AAG) + Met1-tRNA(AUG1) + 4 Met2-tRNA(AUG) + 5 Phe-tRNA(UUC) + 10 Phe-tRNA(UUU) + 8 Pro-tRNA(CCA) + 2 Pro-tRNA(CCU) + 2 Ser-tRNA(AGC) + 4 Ser-tRNA(UCA) + 2 Ser-tRNA(UCC) + Ser-tRNA(UCG) + 4 Ser-tRNA(UCU) + 5 Thr-tRNA(ACA) + 3 Thr-tRNA(ACC) + 6 Thr-tRNA(ACU) + 2 Tyr-tRNA(UAU) + 3 Val-tRNA(GUA) + 2 Val-tRNA(GUC) + 2 Val-tRNA(GUG) + 6 Val-tRNA(GUU) + 2 Arg-tRNA(AGG) + 2 Gly-tRNA(GGA) + Pro-tRNA(CCG) + 2 Ser-tRNA(AGU) + Thr-tRNA(ACG) => 1062 H+ + 1062 phosphate + 604 ADP + 458 GDP + 9 tRNA(AAA) + 4 tRNA(AAC) + 15 tRNA(AAG) + 6 tRNA(AAU) + 5 tRNA(ACA) + 3 tRNA(ACC) + 6 tRNA(ACU) + 13 tRNA(AGA) + 2 tRNA(AGC) + 3 tRNA(AUC) + 4 tRNA(AUG) + tRNA(AUG1) + 4 tRNA(AUU) + 7 tRNA(CAA) + 2 tRNA(CAC) + 3 tRNA(CAG) + 2 tRNA(CAU) + 8 tRNA(CCA) + 2 tRNA(CCU) + tRNA(CUA) + tRNA(CUC) + 18 tRNA(GAA) + 5 tRNA(GAC) + 5 tRNA(GAG) + 10 tRNA(GAU) + 6 tRNA(GCA) + 3 tRNA(GCC) + tRNA(GCG) + 6 tRNA(GCU) + 2 tRNA(GGC) + tRNA(GGG) + 4 tRNA(GGU) + 3 tRNA(GUA) + 2 tRNA(GUC) + 2 tRNA(GUG) + 6 tRNA(GUU) + 2 tRNA(UAU) + 4 tRNA(UCA) + 2 tRNA(UCC) + tRNA(UCG) + 4 tRNA(UCU) + 10 tRNA(UUA) + 5 tRNA(UUC) + 7 tRNA(UUG) + 10 tRNA(UUU) + tRNA(ACG) + 2 tRNA(AGG) + 2 tRNA(AGU) + tRNA(CCG) + 2 tRNA(GGA) + YOR232W_peptide  (cytoplasm)
   Genes: Ribosome

14640. YOR232W folding (YOR232W_folding_cytoplasm)
   YOR232W_peptide => YOR232W_folding  (cytoplasm)

14641. YOR232W Misfolding (YOR232W_misfolding_cytoplasm)
   YOR232W_folding => YOR232W_misfolding  (cytoplasm)

14642. YOR232W refolding (YOR232W_refolding_cytoplasm)
   YOR232W_misfolding => YOR232W_folding  (cytoplasm)

14643. YOR232W Misfolding (YOR232W_misfolding_cytoplasm)
   YOR232W_folding => YOR232W_misfolding  (cytoplasm)

14644. YOR232W Misfolding degradation (YOR232W_degradation_misfolding_cytoplasm)
   YOR232W_misfolding => YOR232W_subunit  (cytoplasm)

14645. YOR232W refolding (YOR232W_refolding_cytoplasm)
   YOR232W_misfolding => YOR232W_folding  (cytoplasm)

14646. YOR232W Misfolding degradation (YOR232W_degradation_misfolding_cytoplasm)
   YOR232W_misfolding => YOR232W_subunit  (cytoplasm)

14647. YOR232W folding (YOR232W_folding_cytoplasm)
   YOR232W_peptide => YOR232W_folding  (cytoplasm)

14648. biosynthesis of YLR163C Peptide (YLR163C_translation)
   1882 H2O + 956 ATP + 926 GTP + 13 Ala-tRNA(GCA) + 4 Ala-tRNA(GCC) + 3 Ala-tRNA(GCG) + 15 Ala-tRNA(GCU) + 14 Arg-tRNA(AGA) + Arg-tRNA(CGU) + 12 Asn-tRNA(AAC) + 15 Asn-tRNA(AAU) + 6 Asp-tRNA(GAC) + 18 Asp-tRNA(GAU) + 11 Gln-tRNA(CAA) + 5 Gln-tRNA(CAG) + 21 Glu-tRNA(GAA) + 9 Glu-tRNA(GAG) + 8 Gly-tRNA(GGC) + Gly-tRNA(GGG) + 11 Gly-tRNA(GGU) + His-tRNA(CAC) + 8 His-tRNA(CAU) + 9 Ile-tRNA(AUA) + 10 Ile-tRNA(AUC) + 17 Ile-tRNA(AUU) + 6 Leu-tRNA(CUA) + 6 Leu-tRNA(CUG) + 3 Leu-tRNA(CUU) + 10 Leu-tRNA(UUA) + 12 Leu-tRNA(UUG) + 18 Lys-tRNA(AAA) + 11 Lys-tRNA(AAG) + Met1-tRNA(AUG1) + 6 Met2-tRNA(AUG) + 3 Phe-tRNA(UUC) + 9 Phe-tRNA(UUU) + 8 Pro-tRNA(CCA) + 3 Pro-tRNA(CCC) + 7 Pro-tRNA(CCU) + 12 Ser-tRNA(UCA) + 7 Ser-tRNA(UCC) + 5 Ser-tRNA(UCG) + 12 Ser-tRNA(UCU) + 18 Thr-tRNA(ACA) + 6 Thr-tRNA(ACC) + 7 Thr-tRNA(ACU) + 5 Trp-tRNA(UGG) + 5 Tyr-tRNA(UAC) + 11 Tyr-tRNA(UAU) + 7 Val-tRNA(GUA) + 4 Val-tRNA(GUC) + 7 Val-tRNA(GUG) + 15 Val-tRNA(GUU) + 7 Arg-tRNA(AGG) + Arg-tRNA(CGG) + Cys-tRNA(UGU) + 9 Gly-tRNA(GGA) + Pro-tRNA(CCG) + 5 Ser-tRNA(AGU) + 2 Thr-tRNA(ACG) => 1882 H+ + 1882 phosphate + 956 ADP + 926 GDP + 18 tRNA(AAA) + 12 tRNA(AAC) + 11 tRNA(AAG) + 15 tRNA(AAU) + 18 tRNA(ACA) + 6 tRNA(ACC) + 7 tRNA(ACU) + 14 tRNA(AGA) + 9 tRNA(AUA) + 10 tRNA(AUC) + 6 tRNA(AUG) + tRNA(AUG1) + 17 tRNA(AUU) + 11 tRNA(CAA) + tRNA(CAC) + 5 tRNA(CAG) + 8 tRNA(CAU) + 8 tRNA(CCA) + 3 tRNA(CCC) + 7 tRNA(CCU) + tRNA(CGU) + 6 tRNA(CUA) + 6 tRNA(CUG) + 3 tRNA(CUU) + 21 tRNA(GAA) + 6 tRNA(GAC) + 9 tRNA(GAG) + 18 tRNA(GAU) + 13 tRNA(GCA) + 4 tRNA(GCC) + 3 tRNA(GCG) + 15 tRNA(GCU) + 8 tRNA(GGC) + tRNA(GGG) + 11 tRNA(GGU) + 7 tRNA(GUA) + 4 tRNA(GUC) + 7 tRNA(GUG) + 15 tRNA(GUU) + 5 tRNA(UAC) + 11 tRNA(UAU) + 12 tRNA(UCA) + 7 tRNA(UCC) + 5 tRNA(UCG) + 12 tRNA(UCU) + 5 tRNA(UGG) + 10 tRNA(UUA) + 3 tRNA(UUC) + 12 tRNA(UUG) + 9 tRNA(UUU) + 2 tRNA(ACG) + 7 tRNA(AGG) + 5 tRNA(AGU) + tRNA(CCG) + tRNA(CGG) + 9 tRNA(GGA) + tRNA(UGU) + YLR163C_peptide  (cytoplasm)
   Genes: Ribosome

14649. YLR163C folding (YLR163C_folding_cytoplasm)
   YLR163C_peptide => YLR163C_folding  (cytoplasm)

14650. YLR163C Misfolding (YLR163C_misfolding_cytoplasm)
   YLR163C_folding => YLR163C_misfolding  (cytoplasm)

14651. YLR163C refolding (YLR163C_refolding_cytoplasm)
   YLR163C_misfolding => YLR163C_folding  (cytoplasm)

14652. YLR163C Misfolding (YLR163C_misfolding_cytoplasm)
   YLR163C_folding => YLR163C_misfolding  (cytoplasm)

14653. YLR163C Misfolding degradation (YLR163C_degradation_misfolding_cytoplasm)
   YLR163C_misfolding => YLR163C_subunit  (cytoplasm)

14654. YLR163C refolding (YLR163C_refolding_cytoplasm)
   YLR163C_misfolding => YLR163C_folding  (cytoplasm)

14655. YLR163C Misfolding degradation (YLR163C_degradation_misfolding_cytoplasm)
   YLR163C_misfolding => YLR163C_subunit  (cytoplasm)

14656. YLR163C folding (YLR163C_folding_cytoplasm)
   YLR163C_peptide => YLR163C_folding  (cytoplasm)

14657. biosynthesis of YHR024C Peptide (YHR024C_translation)
   1968 H2O + 1002 ATP + 966 GTP + 14 Ala-tRNA(GCA) + 4 Ala-tRNA(GCC) + 5 Ala-tRNA(GCG) + 8 Ala-tRNA(GCU) + 8 Arg-tRNA(AGA) + 2 Arg-tRNA(CGU) + 9 Asn-tRNA(AAC) + 18 Asn-tRNA(AAU) + 6 Asp-tRNA(GAC) + 13 Asp-tRNA(GAU) + 10 Gln-tRNA(CAA) + 10 Gln-tRNA(CAG) + 25 Glu-tRNA(GAA) + 10 Glu-tRNA(GAG) + 6 Gly-tRNA(GGC) + 6 Gly-tRNA(GGG) + 18 Gly-tRNA(GGU) + 7 His-tRNA(CAC) + 4 His-tRNA(CAU) + 4 Ile-tRNA(AUA) + 11 Ile-tRNA(AUC) + 8 Ile-tRNA(AUU) + 7 Leu-tRNA(CUA) + 4 Leu-tRNA(CUC) + 7 Leu-tRNA(CUG) + 4 Leu-tRNA(CUU) + 14 Leu-tRNA(UUA) + 16 Leu-tRNA(UUG) + 10 Lys-tRNA(AAA) + 18 Lys-tRNA(AAG) + Met1-tRNA(AUG1) + 13 Met2-tRNA(AUG) + 8 Phe-tRNA(UUC) + 11 Phe-tRNA(UUU) + 10 Pro-tRNA(CCA) + Pro-tRNA(CCC) + 10 Pro-tRNA(CCU) + Ser-tRNA(AGC) + 8 Ser-tRNA(UCA) + 7 Ser-tRNA(UCC) + 4 Ser-tRNA(UCG) + 13 Ser-tRNA(UCU) + 7 Thr-tRNA(ACA) + 6 Thr-tRNA(ACC) + 8 Thr-tRNA(ACU) + 3 Trp-tRNA(UGG) + 9 Tyr-tRNA(UAC) + 11 Tyr-tRNA(UAU) + 6 Val-tRNA(GUA) + 3 Val-tRNA(GUC) + 6 Val-tRNA(GUG) + 13 Val-tRNA(GUU) + 6 Arg-tRNA(AGG) + Arg-tRNA(CGC) + Arg-tRNA(CGG) + Cys-tRNA(UGC) + 5 Cys-tRNA(UGU) + 12 Gly-tRNA(GGA) + 2 Pro-tRNA(CCG) + 5 Ser-tRNA(AGU) + 3 Thr-tRNA(ACG) + Arg-tRNA(CGA) => 1968 H+ + 1968 phosphate + 1002 ADP + 966 GDP + 10 tRNA(AAA) + 9 tRNA(AAC) + 18 tRNA(AAG) + 18 tRNA(AAU) + 7 tRNA(ACA) + 6 tRNA(ACC) + 8 tRNA(ACU) + 8 tRNA(AGA) + tRNA(AGC) + 4 tRNA(AUA) + 11 tRNA(AUC) + 13 tRNA(AUG) + tRNA(AUG1) + 8 tRNA(AUU) + 10 tRNA(CAA) + 7 tRNA(CAC) + 10 tRNA(CAG) + 4 tRNA(CAU) + 10 tRNA(CCA) + tRNA(CCC) + 10 tRNA(CCU) + 2 tRNA(CGU) + 7 tRNA(CUA) + 4 tRNA(CUC) + 7 tRNA(CUG) + 4 tRNA(CUU) + 25 tRNA(GAA) + 6 tRNA(GAC) + 10 tRNA(GAG) + 13 tRNA(GAU) + 14 tRNA(GCA) + 4 tRNA(GCC) + 5 tRNA(GCG) + 8 tRNA(GCU) + 6 tRNA(GGC) + 6 tRNA(GGG) + 18 tRNA(GGU) + 6 tRNA(GUA) + 3 tRNA(GUC) + 6 tRNA(GUG) + 13 tRNA(GUU) + 9 tRNA(UAC) + 11 tRNA(UAU) + 8 tRNA(UCA) + 7 tRNA(UCC) + 4 tRNA(UCG) + 13 tRNA(UCU) + 3 tRNA(UGG) + 14 tRNA(UUA) + 8 tRNA(UUC) + 16 tRNA(UUG) + 11 tRNA(UUU) + 3 tRNA(ACG) + 6 tRNA(AGG) + 5 tRNA(AGU) + 2 tRNA(CCG) + tRNA(CGC) + tRNA(CGG) + 12 tRNA(GGA) + tRNA(UGC) + 5 tRNA(UGU) + tRNA(CGA) + YHR024C_peptide  (cytoplasm)
   Genes: Ribosome

14658. YHR024C folding (YHR024C_folding_cytoplasm)
   YHR024C_peptide => YHR024C_folding  (cytoplasm)

14659. YHR024C Misfolding (YHR024C_misfolding_cytoplasm)
   YHR024C_folding => YHR024C_misfolding  (cytoplasm)

14660. YHR024C refolding (YHR024C_refolding_cytoplasm)
   YHR024C_misfolding => YHR024C_folding  (cytoplasm)

14661. YHR024C Misfolding (YHR024C_misfolding_cytoplasm)
   YHR024C_folding => YHR024C_misfolding  (cytoplasm)

14662. YHR024C Misfolding degradation (YHR024C_degradation_misfolding_cytoplasm)
   YHR024C_misfolding => YHR024C_subunit  (cytoplasm)

14663. YHR024C refolding (YHR024C_refolding_cytoplasm)
   YHR024C_misfolding => YHR024C_folding  (cytoplasm)

14664. YHR024C Misfolding degradation (YHR024C_degradation_misfolding_cytoplasm)
   YHR024C_misfolding => YHR024C_subunit  (cytoplasm)

14665. YHR024C folding (YHR024C_folding_cytoplasm)
   YHR024C_peptide => YHR024C_folding  (cytoplasm)

14666. biosynthesis of YNL026W Peptide (YNL026W_translation)
   1980 H2O + 1010 ATP + 970 GTP + 7 Ala-tRNA(GCA) + 2 Ala-tRNA(GCC) + 4 Ala-tRNA(GCG) + 3 Ala-tRNA(GCU) + 10 Arg-tRNA(AGA) + 8 Asn-tRNA(AAC) + 20 Asn-tRNA(AAU) + 7 Asp-tRNA(GAC) + 19 Asp-tRNA(GAU) + 13 Gln-tRNA(CAA) + 7 Gln-tRNA(CAG) + 11 Glu-tRNA(GAA) + 7 Glu-tRNA(GAG) + 4 Gly-tRNA(GGC) + 9 Gly-tRNA(GGG) + 16 Gly-tRNA(GGU) + 8 His-tRNA(CAC) + 11 His-tRNA(CAU) + 7 Ile-tRNA(AUA) + 2 Ile-tRNA(AUC) + 16 Ile-tRNA(AUU) + 10 Leu-tRNA(CUA) + Leu-tRNA(CUC) + 3 Leu-tRNA(CUG) + 6 Leu-tRNA(CUU) + 23 Leu-tRNA(UUA) + 16 Leu-tRNA(UUG) + 18 Lys-tRNA(AAA) + 14 Lys-tRNA(AAG) + Met1-tRNA(AUG1) + 9 Met2-tRNA(AUG) + 7 Phe-tRNA(UUC) + 22 Phe-tRNA(UUU) + 4 Pro-tRNA(CCA) + 6 Pro-tRNA(CCC) + 9 Pro-tRNA(CCU) + 4 Ser-tRNA(AGC) + 9 Ser-tRNA(UCA) + 11 Ser-tRNA(UCC) + 4 Ser-tRNA(UCG) + 11 Ser-tRNA(UCU) + 17 Thr-tRNA(ACA) + 5 Thr-tRNA(ACC) + 10 Thr-tRNA(ACU) + 7 Trp-tRNA(UGG) + 5 Tyr-tRNA(UAC) + 7 Tyr-tRNA(UAU) + 8 Val-tRNA(GUA) + Val-tRNA(GUC) + 5 Val-tRNA(GUG) + 8 Val-tRNA(GUU) + 5 Arg-tRNA(AGG) + Arg-tRNA(CGG) + 4 Cys-tRNA(UGC) + 2 Cys-tRNA(UGU) + 6 Gly-tRNA(GGA) + 2 Pro-tRNA(CCG) + 8 Ser-tRNA(AGU) + 3 Thr-tRNA(ACG) + Arg-tRNA(CGA) => 1980 H+ + 1980 phosphate + 1010 ADP + 970 GDP + 18 tRNA(AAA) + 8 tRNA(AAC) + 14 tRNA(AAG) + 20 tRNA(AAU) + 17 tRNA(ACA) + 5 tRNA(ACC) + 10 tRNA(ACU) + 10 tRNA(AGA) + 4 tRNA(AGC) + 7 tRNA(AUA) + 2 tRNA(AUC) + 9 tRNA(AUG) + tRNA(AUG1) + 16 tRNA(AUU) + 13 tRNA(CAA) + 8 tRNA(CAC) + 7 tRNA(CAG) + 11 tRNA(CAU) + 4 tRNA(CCA) + 6 tRNA(CCC) + 9 tRNA(CCU) + 10 tRNA(CUA) + tRNA(CUC) + 3 tRNA(CUG) + 6 tRNA(CUU) + 11 tRNA(GAA) + 7 tRNA(GAC) + 7 tRNA(GAG) + 19 tRNA(GAU) + 7 tRNA(GCA) + 2 tRNA(GCC) + 4 tRNA(GCG) + 3 tRNA(GCU) + 4 tRNA(GGC) + 9 tRNA(GGG) + 16 tRNA(GGU) + 8 tRNA(GUA) + tRNA(GUC) + 5 tRNA(GUG) + 8 tRNA(GUU) + 5 tRNA(UAC) + 7 tRNA(UAU) + 9 tRNA(UCA) + 11 tRNA(UCC) + 4 tRNA(UCG) + 11 tRNA(UCU) + 7 tRNA(UGG) + 23 tRNA(UUA) + 7 tRNA(UUC) + 16 tRNA(UUG) + 22 tRNA(UUU) + 3 tRNA(ACG) + 5 tRNA(AGG) + 8 tRNA(AGU) + 2 tRNA(CCG) + tRNA(CGG) + 6 tRNA(GGA) + 4 tRNA(UGC) + 2 tRNA(UGU) + tRNA(CGA) + YNL026W_peptide  (cytoplasm)
   Genes: Ribosome

14667. biosynthesis of YMR060C Peptide (YMR060C_translation)
   1325 H2O + 669 ATP + 656 GTP + 7 Ala-tRNA(GCA) + 3 Ala-tRNA(GCC) + 3 Ala-tRNA(GCG) + Ala-tRNA(GCU) + 7 Arg-tRNA(AGA) + 3 Arg-tRNA(CGU) + 8 Asn-tRNA(AAC) + 15 Asn-tRNA(AAU) + 6 Asp-tRNA(GAC) + 14 Asp-tRNA(GAU) + 12 Gln-tRNA(CAA) + 5 Gln-tRNA(CAG) + 11 Glu-tRNA(GAA) + 10 Glu-tRNA(GAG) + 3 Gly-tRNA(GGC) + 5 Gly-tRNA(GGU) + 4 His-tRNA(CAU) + 4 Ile-tRNA(AUA) + 4 Ile-tRNA(AUC) + 9 Ile-tRNA(AUU) + 10 Leu-tRNA(CUA) + Leu-tRNA(CUC) + 3 Leu-tRNA(CUG) + 9 Leu-tRNA(CUU) + 11 Leu-tRNA(UUA) + 10 Leu-tRNA(UUG) + 19 Lys-tRNA(AAA) + 10 Lys-tRNA(AAG) + Met1-tRNA(AUG1) + 5 Met2-tRNA(AUG) + 5 Phe-tRNA(UUC) + 8 Phe-tRNA(UUU) + 3 Pro-tRNA(CCA) + 3 Pro-tRNA(CCU) + 3 Ser-tRNA(AGC) + 11 Ser-tRNA(UCA) + 4 Ser-tRNA(UCC) + 4 Ser-tRNA(UCG) + 2 Ser-tRNA(UCU) + Thr-tRNA(ACA) + 5 Thr-tRNA(ACC) + 2 Thr-tRNA(ACU) + 4 Trp-tRNA(UGG) + 5 Tyr-tRNA(UAC) + 9 Tyr-tRNA(UAU) + 6 Val-tRNA(GUA) + 2 Val-tRNA(GUC) + 6 Val-tRNA(GUG) + 7 Val-tRNA(GUU) + 2 Arg-tRNA(CGC) + Cys-tRNA(UGC) + 4 Cys-tRNA(UGU) + 6 Gly-tRNA(GGA) + 7 Ser-tRNA(AGU) + 4 Thr-tRNA(ACG) => 1325 H+ + 1325 phosphate + 669 ADP + 656 GDP + 19 tRNA(AAA) + 8 tRNA(AAC) + 10 tRNA(AAG) + 15 tRNA(AAU) + tRNA(ACA) + 5 tRNA(ACC) + 2 tRNA(ACU) + 7 tRNA(AGA) + 3 tRNA(AGC) + 4 tRNA(AUA) + 4 tRNA(AUC) + 5 tRNA(AUG) + tRNA(AUG1) + 9 tRNA(AUU) + 12 tRNA(CAA) + 5 tRNA(CAG) + 4 tRNA(CAU) + 3 tRNA(CCA) + 3 tRNA(CCU) + 3 tRNA(CGU) + 10 tRNA(CUA) + tRNA(CUC) + 3 tRNA(CUG) + 9 tRNA(CUU) + 11 tRNA(GAA) + 6 tRNA(GAC) + 10 tRNA(GAG) + 14 tRNA(GAU) + 7 tRNA(GCA) + 3 tRNA(GCC) + 3 tRNA(GCG) + tRNA(GCU) + 3 tRNA(GGC) + 5 tRNA(GGU) + 6 tRNA(GUA) + 2 tRNA(GUC) + 6 tRNA(GUG) + 7 tRNA(GUU) + 5 tRNA(UAC) + 9 tRNA(UAU) + 11 tRNA(UCA) + 4 tRNA(UCC) + 4 tRNA(UCG) + 2 tRNA(UCU) + 4 tRNA(UGG) + 11 tRNA(UUA) + 5 tRNA(UUC) + 10 tRNA(UUG) + 8 tRNA(UUU) + 4 tRNA(ACG) + 7 tRNA(AGU) + 2 tRNA(CGC) + 6 tRNA(GGA) + tRNA(UGC) + 4 tRNA(UGU) + YMR060C_peptide  (cytoplasm)
   Genes: Ribosome

14668. biosynthesis of YHR083W Peptide (YHR083W_translation)
   1326 H2O + 666 ATP + 660 GTP + 7 Ala-tRNA(GCA) + 4 Ala-tRNA(GCC) + 4 Ala-tRNA(GCG) + 2 Ala-tRNA(GCU) + 2 Arg-tRNA(AGA) + Arg-tRNA(CGU) + 11 Asn-tRNA(AAC) + 4 Asn-tRNA(AAU) + 6 Asp-tRNA(GAC) + 8 Asp-tRNA(GAU) + 10 Gln-tRNA(CAA) + 11 Gln-tRNA(CAG) + 12 Glu-tRNA(GAA) + 9 Glu-tRNA(GAG) + 3 Gly-tRNA(GGG) + 7 Gly-tRNA(GGU) + 3 His-tRNA(CAC) + 5 His-tRNA(CAU) + 9 Ile-tRNA(AUA) + 3 Ile-tRNA(AUC) + 6 Ile-tRNA(AUU) + 6 Leu-tRNA(CUA) + Leu-tRNA(CUC) + 7 Leu-tRNA(CUG) + 5 Leu-tRNA(CUU) + 9 Leu-tRNA(UUA) + 13 Leu-tRNA(UUG) + 5 Lys-tRNA(AAA) + 17 Lys-tRNA(AAG) + Met1-tRNA(AUG1) + 7 Met2-tRNA(AUG) + 8 Phe-tRNA(UUC) + 6 Phe-tRNA(UUU) + 4 Pro-tRNA(CCA) + 5 Pro-tRNA(CCC) + Pro-tRNA(CCU) + 4 Ser-tRNA(AGC) + 2 Ser-tRNA(UCA) + 6 Ser-tRNA(UCC) + 3 Ser-tRNA(UCG) + 5 Ser-tRNA(UCU) + 8 Thr-tRNA(ACA) + 5 Thr-tRNA(ACC) + 4 Thr-tRNA(ACU) + 2 Trp-tRNA(UGG) + 9 Tyr-tRNA(UAC) + 3 Tyr-tRNA(UAU) + 3 Val-tRNA(GUA) + 5 Val-tRNA(GUC) + 3 Val-tRNA(GUG) + 14 Val-tRNA(GUU) + 2 Arg-tRNA(AGG) + 2 Arg-tRNA(CGC) + 4 Arg-tRNA(CGG) + Cys-tRNA(UGC) + 7 Cys-tRNA(UGU) + 2 Gly-tRNA(GGA) + Pro-tRNA(CCG) + 6 Ser-tRNA(AGU) + 5 Thr-tRNA(ACG) + Arg-tRNA(CGA) => 1326 H+ + 1326 phosphate + 666 ADP + 660 GDP + 5 tRNA(AAA) + 11 tRNA(AAC) + 17 tRNA(AAG) + 4 tRNA(AAU) + 8 tRNA(ACA) + 5 tRNA(ACC) + 4 tRNA(ACU) + 2 tRNA(AGA) + 4 tRNA(AGC) + 9 tRNA(AUA) + 3 tRNA(AUC) + 7 tRNA(AUG) + tRNA(AUG1) + 6 tRNA(AUU) + 10 tRNA(CAA) + 3 tRNA(CAC) + 11 tRNA(CAG) + 5 tRNA(CAU) + 4 tRNA(CCA) + 5 tRNA(CCC) + tRNA(CCU) + tRNA(CGU) + 6 tRNA(CUA) + tRNA(CUC) + 7 tRNA(CUG) + 5 tRNA(CUU) + 12 tRNA(GAA) + 6 tRNA(GAC) + 9 tRNA(GAG) + 8 tRNA(GAU) + 7 tRNA(GCA) + 4 tRNA(GCC) + 4 tRNA(GCG) + 2 tRNA(GCU) + 3 tRNA(GGG) + 7 tRNA(GGU) + 3 tRNA(GUA) + 5 tRNA(GUC) + 3 tRNA(GUG) + 14 tRNA(GUU) + 9 tRNA(UAC) + 3 tRNA(UAU) + 2 tRNA(UCA) + 6 tRNA(UCC) + 3 tRNA(UCG) + 5 tRNA(UCU) + 2 tRNA(UGG) + 9 tRNA(UUA) + 8 tRNA(UUC) + 13 tRNA(UUG) + 6 tRNA(UUU) + 5 tRNA(ACG) + 2 tRNA(AGG) + 6 tRNA(AGU) + tRNA(CCG) + 2 tRNA(CGC) + 4 tRNA(CGG) + 2 tRNA(GGA) + tRNA(UGC) + 7 tRNA(UGU) + tRNA(CGA) + YHR083W_peptide  (cytoplasm)
   Genes: Ribosome

14669. biosynthesis of YJL054W Peptide (YJL054W_translation)
   1924 H2O + 966 ATP + 958 GTP + 8 Ala-tRNA(GCA) + 9 Ala-tRNA(GCC) + Ala-tRNA(GCG) + 6 Ala-tRNA(GCU) + 11 Arg-tRNA(AGA) + 4 Arg-tRNA(CGU) + 11 Asn-tRNA(AAC) + 9 Asn-tRNA(AAU) + 12 Asp-tRNA(GAC) + 17 Asp-tRNA(GAU) + 13 Gln-tRNA(CAA) + 6 Gln-tRNA(CAG) + 27 Glu-tRNA(GAA) + 16 Glu-tRNA(GAG) + 5 Gly-tRNA(GGC) + 4 Gly-tRNA(GGG) + 12 Gly-tRNA(GGU) + His-tRNA(CAC) + 4 His-tRNA(CAU) + 13 Ile-tRNA(AUA) + 11 Ile-tRNA(AUC) + 18 Ile-tRNA(AUU) + 3 Leu-tRNA(CUA) + 8 Leu-tRNA(CUG) + 3 Leu-tRNA(CUU) + 8 Leu-tRNA(UUA) + 13 Leu-tRNA(UUG) + 18 Lys-tRNA(AAA) + 24 Lys-tRNA(AAG) + Met1-tRNA(AUG1) + 5 Met2-tRNA(AUG) + 6 Phe-tRNA(UUC) + 9 Phe-tRNA(UUU) + 13 Pro-tRNA(CCA) + 4 Pro-tRNA(CCC) + 15 Pro-tRNA(CCU) + 3 Ser-tRNA(AGC) + 9 Ser-tRNA(UCA) + 4 Ser-tRNA(UCC) + 5 Ser-tRNA(UCG) + 7 Ser-tRNA(UCU) + 6 Thr-tRNA(ACA) + 6 Thr-tRNA(ACC) + 7 Thr-tRNA(ACU) + 7 Trp-tRNA(UGG) + 6 Tyr-tRNA(UAC) + 9 Tyr-tRNA(UAU) + 11 Val-tRNA(GUA) + 2 Val-tRNA(GUC) + 5 Val-tRNA(GUG) + 12 Val-tRNA(GUU) + 4 Arg-tRNA(AGG) + 4 Cys-tRNA(UGU) + 3 Gly-tRNA(GGA) + 6 Pro-tRNA(CCG) + 6 Ser-tRNA(AGU) + 4 Thr-tRNA(ACG) + 4 Arg-tRNA(CGA) => 1924 H+ + 1924 phosphate + 966 ADP + 958 GDP + 18 tRNA(AAA) + 11 tRNA(AAC) + 24 tRNA(AAG) + 9 tRNA(AAU) + 6 tRNA(ACA) + 6 tRNA(ACC) + 7 tRNA(ACU) + 11 tRNA(AGA) + 3 tRNA(AGC) + 13 tRNA(AUA) + 11 tRNA(AUC) + 5 tRNA(AUG) + tRNA(AUG1) + 18 tRNA(AUU) + 13 tRNA(CAA) + tRNA(CAC) + 6 tRNA(CAG) + 4 tRNA(CAU) + 13 tRNA(CCA) + 4 tRNA(CCC) + 15 tRNA(CCU) + 4 tRNA(CGU) + 3 tRNA(CUA) + 8 tRNA(CUG) + 3 tRNA(CUU) + 27 tRNA(GAA) + 12 tRNA(GAC) + 16 tRNA(GAG) + 17 tRNA(GAU) + 8 tRNA(GCA) + 9 tRNA(GCC) + tRNA(GCG) + 6 tRNA(GCU) + 5 tRNA(GGC) + 4 tRNA(GGG) + 12 tRNA(GGU) + 11 tRNA(GUA) + 2 tRNA(GUC) + 5 tRNA(GUG) + 12 tRNA(GUU) + 6 tRNA(UAC) + 9 tRNA(UAU) + 9 tRNA(UCA) + 4 tRNA(UCC) + 5 tRNA(UCG) + 7 tRNA(UCU) + 7 tRNA(UGG) + 8 tRNA(UUA) + 6 tRNA(UUC) + 13 tRNA(UUG) + 9 tRNA(UUU) + 4 tRNA(ACG) + 4 tRNA(AGG) + 6 tRNA(AGU) + 6 tRNA(CCG) + 3 tRNA(GGA) + 4 tRNA(UGU) + 4 tRNA(CGA) + YJL054W_peptide  (cytoplasm)
   Genes: Ribosome

14670. biosynthesis of YDL217C Peptide (YDL217C_translation)
   1076 H2O + 660 ATP + 416 GTP + 9 Ala-tRNA(GCA) + 3 Ala-tRNA(GCC) + 2 Ala-tRNA(GCG) + 10 Ala-tRNA(GCU) + 3 Arg-tRNA(AGA) + 3 Asn-tRNA(AAC) + 5 Asn-tRNA(AAU) + 7 Asp-tRNA(GAU) + 6 Gln-tRNA(CAA) + 4 Gln-tRNA(CAG) + 6 Glu-tRNA(GAA) + 4 Glu-tRNA(GAG) + 2 Gly-tRNA(GGC) + 5 Gly-tRNA(GGG) + 14 Gly-tRNA(GGU) + His-tRNA(CAU) + 6 Ile-tRNA(AUA) + Ile-tRNA(AUC) + 3 Ile-tRNA(AUU) + Leu-tRNA(CUA) + 3 Leu-tRNA(CUG) + 3 Leu-tRNA(CUU) + 3 Leu-tRNA(UUA) + 2 Leu-tRNA(UUG) + 9 Lys-tRNA(AAA) + 2 Lys-tRNA(AAG) + Met1-tRNA(AUG1) + 10 Met2-tRNA(AUG) + 3 Phe-tRNA(UUC) + 9 Phe-tRNA(UUU) + 3 Pro-tRNA(CCA) + 7 Pro-tRNA(CCU) + 5 Ser-tRNA(UCA) + 2 Ser-tRNA(UCC) + 2 Ser-tRNA(UCU) + 7 Thr-tRNA(ACA) + 3 Thr-tRNA(ACC) + 4 Thr-tRNA(ACU) + 5 Tyr-tRNA(UAC) + 4 Tyr-tRNA(UAU) + 2 Val-tRNA(GUA) + Val-tRNA(GUC) + 4 Val-tRNA(GUG) + 3 Val-tRNA(GUU) + 2 Arg-tRNA(CGG) + 2 Cys-tRNA(UGU) + 6 Gly-tRNA(GGA) + Pro-tRNA(CCG) + 4 Ser-tRNA(AGU) => 1076 H+ + 1076 phosphate + 660 ADP + 416 GDP + 9 tRNA(AAA) + 3 tRNA(AAC) + 2 tRNA(AAG) + 5 tRNA(AAU) + 7 tRNA(ACA) + 3 tRNA(ACC) + 4 tRNA(ACU) + 3 tRNA(AGA) + 6 tRNA(AUA) + tRNA(AUC) + 10 tRNA(AUG) + tRNA(AUG1) + 3 tRNA(AUU) + 6 tRNA(CAA) + 4 tRNA(CAG) + tRNA(CAU) + 3 tRNA(CCA) + 7 tRNA(CCU) + tRNA(CUA) + 3 tRNA(CUG) + 3 tRNA(CUU) + 6 tRNA(GAA) + 4 tRNA(GAG) + 7 tRNA(GAU) + 9 tRNA(GCA) + 3 tRNA(GCC) + 2 tRNA(GCG) + 10 tRNA(GCU) + 2 tRNA(GGC) + 5 tRNA(GGG) + 14 tRNA(GGU) + 2 tRNA(GUA) + tRNA(GUC) + 4 tRNA(GUG) + 3 tRNA(GUU) + 5 tRNA(UAC) + 4 tRNA(UAU) + 5 tRNA(UCA) + 2 tRNA(UCC) + 2 tRNA(UCU) + 3 tRNA(UUA) + 3 tRNA(UUC) + 2 tRNA(UUG) + 9 tRNA(UUU) + 4 tRNA(AGU) + tRNA(CCG) + 2 tRNA(CGG) + 6 tRNA(GGA) + 2 tRNA(UGU) + YDL217C_peptide  (cytoplasm)
   Genes: Ribosome

14671. biosynthesis of YOR297C Peptide (YOR297C_translation)
   803 H2O + 417 ATP + 386 GTP + 3 Ala-tRNA(GCA) + 2 Ala-tRNA(GCC) + Ala-tRNA(GCG) + 3 Ala-tRNA(GCU) + 4 Arg-tRNA(AGA) + Arg-tRNA(CGU) + 2 Asn-tRNA(AAC) + 11 Asn-tRNA(AAU) + 5 Asp-tRNA(GAC) + 3 Asp-tRNA(GAU) + 2 Gln-tRNA(CAA) + 2 Gln-tRNA(CAG) + 5 Glu-tRNA(GAA) + 3 Glu-tRNA(GAG) + 3 Gly-tRNA(GGC) + Gly-tRNA(GGG) + 2 Gly-tRNA(GGU) + 2 His-tRNA(CAU) + 6 Ile-tRNA(AUA) + Ile-tRNA(AUC) + 7 Ile-tRNA(AUU) + Leu-tRNA(CUA) + 3 Leu-tRNA(CUC) + 2 Leu-tRNA(CUG) + 4 Leu-tRNA(CUU) + 6 Leu-tRNA(UUA) + 7 Leu-tRNA(UUG) + 7 Lys-tRNA(AAA) + 7 Lys-tRNA(AAG) + Met1-tRNA(AUG1) + 3 Met2-tRNA(AUG) + 2 Phe-tRNA(UUC) + 10 Phe-tRNA(UUU) + 4 Pro-tRNA(CCA) + Pro-tRNA(CCC) + 5 Pro-tRNA(CCU) + Ser-tRNA(AGC) + 3 Ser-tRNA(UCA) + 7 Ser-tRNA(UCC) + Ser-tRNA(UCG) + 4 Ser-tRNA(UCU) + 2 Thr-tRNA(ACA) + 2 Thr-tRNA(ACC) + 2 Thr-tRNA(ACU) + 2 Trp-tRNA(UGG) + 2 Tyr-tRNA(UAC) + 12 Tyr-tRNA(UAU) + 5 Val-tRNA(GUA) + Val-tRNA(GUC) + Val-tRNA(GUG) + 4 Val-tRNA(GUU) + Cys-tRNA(UGC) + Cys-tRNA(UGU) + 4 Gly-tRNA(GGA) + Pro-tRNA(CCG) + Ser-tRNA(AGU) + 2 Thr-tRNA(ACG) + Arg-tRNA(CGA) => 803 H+ + 803 phosphate + 417 ADP + 386 GDP + 7 tRNA(AAA) + 2 tRNA(AAC) + 7 tRNA(AAG) + 11 tRNA(AAU) + 2 tRNA(ACA) + 2 tRNA(ACC) + 2 tRNA(ACU) + 4 tRNA(AGA) + tRNA(AGC) + 6 tRNA(AUA) + tRNA(AUC) + 3 tRNA(AUG) + tRNA(AUG1) + 7 tRNA(AUU) + 2 tRNA(CAA) + 2 tRNA(CAG) + 2 tRNA(CAU) + 4 tRNA(CCA) + tRNA(CCC) + 5 tRNA(CCU) + tRNA(CGU) + tRNA(CUA) + 3 tRNA(CUC) + 2 tRNA(CUG) + 4 tRNA(CUU) + 5 tRNA(GAA) + 5 tRNA(GAC) + 3 tRNA(GAG) + 3 tRNA(GAU) + 3 tRNA(GCA) + 2 tRNA(GCC) + tRNA(GCG) + 3 tRNA(GCU) + 3 tRNA(GGC) + tRNA(GGG) + 2 tRNA(GGU) + 5 tRNA(GUA) + tRNA(GUC) + tRNA(GUG) + 4 tRNA(GUU) + 2 tRNA(UAC) + 12 tRNA(UAU) + 3 tRNA(UCA) + 7 tRNA(UCC) + tRNA(UCG) + 4 tRNA(UCU) + 2 tRNA(UGG) + 6 tRNA(UUA) + 2 tRNA(UUC) + 7 tRNA(UUG) + 10 tRNA(UUU) + 2 tRNA(ACG) + tRNA(AGU) + tRNA(CCG) + 4 tRNA(GGA) + tRNA(UGC) + tRNA(UGU) + tRNA(CGA) + YOR297C_peptide  (cytoplasm)
   Genes: Ribosome

14672. biosynthesis of YEL020W-A Peptide (YEL020WA_translation)
   371 H2O + 195 ATP + 176 GTP + Ala-tRNA(GCA) + Ala-tRNA(GCC) + Ala-tRNA(GCU) + Arg-tRNA(AGA) + 3 Arg-tRNA(CGU) + 2 Asn-tRNA(AAC) + 3 Asn-tRNA(AAU) + 3 Asp-tRNA(GAC) + Asp-tRNA(GAU) + 9 Gln-tRNA(CAA) + Gln-tRNA(CAG) + 7 Glu-tRNA(GAA) + Glu-tRNA(GAG) + 2 Gly-tRNA(GGC) + Gly-tRNA(GGG) + His-tRNA(CAU) + Ile-tRNA(AUC) + Leu-tRNA(CUA) + Leu-tRNA(CUG) + 5 Leu-tRNA(UUG) + 2 Lys-tRNA(AAA) + 7 Lys-tRNA(AAG) + Met1-tRNA(AUG1) + 3 Met2-tRNA(AUG) + 6 Phe-tRNA(UUC) + Ser-tRNA(AGC) + 2 Ser-tRNA(UCA) + Ser-tRNA(UCC) + Ser-tRNA(UCU) + 4 Thr-tRNA(ACA) + Thr-tRNA(ACC) + Tyr-tRNA(UAC) + 3 Val-tRNA(GUA) + Val-tRNA(GUC) + Val-tRNA(GUG) + 2 Cys-tRNA(UGC) + 2 Cys-tRNA(UGU) + Gly-tRNA(GGA) + Arg-tRNA(CGA) => 371 H+ + 371 phosphate + 195 ADP + 176 GDP + 2 tRNA(AAA) + 2 tRNA(AAC) + 7 tRNA(AAG) + 3 tRNA(AAU) + 4 tRNA(ACA) + tRNA(ACC) + tRNA(AGA) + tRNA(AGC) + tRNA(AUC) + 3 tRNA(AUG) + tRNA(AUG1) + 9 tRNA(CAA) + tRNA(CAG) + tRNA(CAU) + 3 tRNA(CGU) + tRNA(CUA) + tRNA(CUG) + 7 tRNA(GAA) + 3 tRNA(GAC) + tRNA(GAG) + tRNA(GAU) + tRNA(GCA) + tRNA(GCC) + tRNA(GCU) + 2 tRNA(GGC) + tRNA(GGG) + 3 tRNA(GUA) + tRNA(GUC) + tRNA(GUG) + tRNA(UAC) + 2 tRNA(UCA) + tRNA(UCC) + tRNA(UCU) + 6 tRNA(UUC) + 5 tRNA(UUG) + tRNA(GGA) + 2 tRNA(UGC) + 2 tRNA(UGU) + tRNA(CGA) + YEL020W-A_peptide  (cytoplasm)
   Genes: Ribosome

14673. biosynthesis of YHR005C-A Peptide (YHR005CA_translation)
   418 H2O + 230 ATP + 188 GTP + Ala-tRNA(GCA) + 2 Ala-tRNA(GCC) + Ala-tRNA(GCG) + 2 Ala-tRNA(GCU) + Arg-tRNA(AGA) + 3 Asn-tRNA(AAC) + 6 Asn-tRNA(AAU) + 2 Asp-tRNA(GAC) + Asp-tRNA(GAU) + 6 Gln-tRNA(CAA) + 2 Gln-tRNA(CAG) + 4 Glu-tRNA(GAA) + 3 Glu-tRNA(GAG) + Gly-tRNA(GGC) + 7 Gly-tRNA(GGU) + Ile-tRNA(AUC) + Ile-tRNA(AUU) + 2 Leu-tRNA(CUA) + Leu-tRNA(CUG) + 2 Leu-tRNA(UUA) + 2 Leu-tRNA(UUG) + 5 Lys-tRNA(AAA) + 3 Lys-tRNA(AAG) + Met1-tRNA(AUG1) + 3 Met2-tRNA(AUG) + 3 Phe-tRNA(UUC) + 3 Phe-tRNA(UUU) + Pro-tRNA(CCU) + 2 Ser-tRNA(UCA) + Ser-tRNA(UCC) + Ser-tRNA(UCG) + 4 Ser-tRNA(UCU) + Thr-tRNA(ACA) + Thr-tRNA(ACC) + Thr-tRNA(ACU) + 3 Tyr-tRNA(UAU) + 2 Val-tRNA(GUC) + Val-tRNA(GUG) + 2 Val-tRNA(GUU) + Cys-tRNA(UGC) + 3 Cys-tRNA(UGU) => 418 H+ + 418 phosphate + 230 ADP + 188 GDP + 5 tRNA(AAA) + 3 tRNA(AAC) + 3 tRNA(AAG) + 6 tRNA(AAU) + tRNA(ACA) + tRNA(ACC) + tRNA(ACU) + tRNA(AGA) + tRNA(AUC) + 3 tRNA(AUG) + tRNA(AUG1) + tRNA(AUU) + 6 tRNA(CAA) + 2 tRNA(CAG) + tRNA(CCU) + 2 tRNA(CUA) + tRNA(CUG) + 4 tRNA(GAA) + 2 tRNA(GAC) + 3 tRNA(GAG) + tRNA(GAU) + tRNA(GCA) + 2 tRNA(GCC) + tRNA(GCG) + 2 tRNA(GCU) + tRNA(GGC) + 7 tRNA(GGU) + 2 tRNA(GUC) + tRNA(GUG) + 2 tRNA(GUU) + 3 tRNA(UAU) + 2 tRNA(UCA) + tRNA(UCC) + tRNA(UCG) + 4 tRNA(UCU) + 2 tRNA(UUA) + 3 tRNA(UUC) + 2 tRNA(UUG) + 3 tRNA(UUU) + tRNA(UGC) + 3 tRNA(UGU) + YHR005C-A_peptide  (cytoplasm)
   Genes: Ribosome